# Nitrogen cycle - Marinobacter shengliensis
KEGG pathway mshe01310
Organism: Marinobacter shengliensis (Prokaryotes > Bacteria > other Gammaproteobacteria > Marinobacter)
Projected from a reference pathway through KEGG orthologs, so not all of it need apply to this organism.
Class: Pathway map

This map is essentially the same as map00910 Nitrogen metabolism, but an emphasis here is how chemical compounds are transformed as a biogeochemical cycle and how different microorganisms are involved in specific transformation processes represented by KEGG module M numbers. They include: nitrogen fixation of converting atmospheric nitrogen to ammonia by diazotrophs, such as Rhizobium and Klebsiella, nitrification or oxidation of ammonia to nitrite and nitrate by denitrifying bacteria, such as Nitrosospira, denitrification or reduction of nitrate ultimately to molecular nitrogen by denitrifying bacteria, such as Pseudomonas, dissimilatory nitrate reduction from nitrate to ammonia by many bacteria including Enterobacteria, and annamox or anaerobic ammonium oxidation for conversion of nitrite and ammonium ion directly to molecular nitrogen by certain Planctomycetota. In the nitrogen cycle, eukaryotes are involved only in the energy-consuming assimilatory nitrate reduction. More details of organism groups responsible for each transformation step can be viewed from Taxonomy mapping.

Denitrification, nitrate => nitrogen (module M00529, complete in this genome)
Step 1: Nitrate => Nitrite. Nitrite + Acceptor + H2O <=> Nitrate + Reduced acceptor (R00798, EC 1.7.99.-). Catalysed by nitrate reductase / nitrite oxidoreductase, alpha subunit: MAALD49_30840; nitrate reductase / nitrite oxidoreductase, beta subunit: narH (MAALD49_30830); assimilatory nitrate reductase catalytic subunit: nasA (MAALD49_01870); nitrate reductase gamma subunit: MAALD49_30810; nitrate reductase (cytochrome): napA (MAALD49_11140); nitrate reductase (cytochrome), electron transfer subunit: napB (MAALD49_11150).
  Alternative to step 1: Nitrate => Nitrite. 2 Ferrocytochrome + Nitrate <=> 2 Ferricytochrome + Nitrite + H2O (R03071, EC 1.9.6.1). Catalysed by nitrate reductase (cytochrome): napA.
Step 2: Nitrite => Nitric oxide. Nitric oxide + H2O + Ferricytochrome c <=> Nitrite + Ferrocytochrome c + H+ (R00783, EC 1.7.2.1). Catalysed by nitrite reductase (NO-forming) / hydroxylamine reductase: nirS (MAALD49_31740). Alternatively: Nitric oxide + H2O + Oxidized azurin <=> Nitrite + Reduced azurin + H+ (R00785, EC 1.7.2.1). Catalysed by nitrite reductase (NO-forming) / hydroxylamine reductase: nirS.
Step 3: Nitric oxide => Nitrous oxide. 2 Nitric oxide + 2 Ferrocytochrome c + 2 H+ <=> Nitrous oxide + 2 Ferricytochrome c + H2O (R00294, EC 1.7.2.5). Catalysed by nitric oxide reductase subunit C: norC (MAALD49_31630); nitric oxide reductase subunit B: norB (MAALD49_30700), norB (MAALD49_31640).
Step 4: Nitrous oxide => Nitrogen. Nitrogen + 2 Ferricytochrome c + H2O <=> Nitrous oxide + 2 Ferrocytochrome c + 2 H+ (R02804, EC 1.7.2.4). Catalysed by nitrous-oxide reductase: nosZ (MAALD49_30760).

Dissimilatory nitrate reduction, nitrate => ammonia (module M00530, complete in this genome)
Step 1: Nitrate => Nitrite. Reaction R00798 (MAALD49_30840, narH, nasA, MAALD49_30810, napA, napB), as in step 1 of module M00529. Alternatively: Nitrate + Hydroquinone <=> Nitrite + Quinone + H2O (R09497, EC 1.7.5.1). Catalysed by nitrate reductase / nitrite oxidoreductase, alpha subunit: MAALD49_30840; nitrate reductase / nitrite oxidoreductase, beta subunit: narH; nitrate reductase gamma subunit: MAALD49_30810. Alternatively: Reaction R03071 (napA), as in the alternative to step 1 of module M00529.
Step 2: Nitrite => Ammonia. Ammonia + 3 NAD+ + 2 H2O <=> Nitrite + 3 NADH + 3 H+ (R00787, EC 1.7.1.15, 1.7.1.4). Catalysed by nitrite reductase (NADH) large subunit: nirB (MAALD49_01810); nitrite reductase (NADH) small subunit: MAALD49_01800; nitrite reductase [NAD(P)H] large subunit: MAALD49_01820.

Modules complete in this genome
  Denitrification, nitrate => nitrogen (M00529)
  Dissimilatory nitrate reduction, nitrate => ammonia (M00530)
